Vancomycin resistance - Luteolibacter sp. Populi
KEGG pathway lup01502
Organism: Luteolibacter sp. Populi (Prokaryotes > Bacteria > Verrucomicrobiota > Luteolibacter)
Genes are placed on KEGG's reference pathway by orthology. The organism may not use every step.
Only part of this genome's gene assignments is listed here.
Class: Human Diseases > Drug resistance: antimicrobial

Vancomycin (VCM) is a glycopeptide antibiotic agent that inhibits the synthesis of peptidolgycan in the production of bacterial cell walls. It is active in most Gram-positive bacteria and acts by binding to the D-Ala-D-Ala C-terminus of pentapeptide, thus blocking the addition of subunits to the peptidoglycan backbone. The resistance to VCM was first described among enterococci in the late 1980s in Europe. Subsequently, vancomycin-resistant enteococci (VRE) have been observed in many countries. The genes encoding resistance are carried on plasmids that can tranfer themselves from cell to cell and on tranponsons that can jump from plamids to the chromosome. Up to now, at least six resistance operon types are characterized, namely VanA, VanB, VanC, VanD, VanE and VanG. The VanA and VanB operons are detected on plasmids or in the chromosome, whereas the rest are found in the chromosome. In addition, Streptomyces, which is non-pathogenic, non-glycopeptide-producing actinomycete, also shows high-level resistance to VCM. In Streptomyces, novel genes (vanK and vanJ) are characterized with no counterparts found in the resistance clusters of pathogenic bacteria. The expression of vancomycin resistance pathway is induced by the VanS-VanR two component system, and D-Ala-D-Lac or D-Ala-D-Ser dipsipeptides are formed in place of D-Ala-D-Ala dipeptide. Thus, VCM cannot bind to pentadepsipeptide[D-Lac] or pentadepsipeptide[D-Ser]. The D-Ala-D-Lac variation shows high levels of resistance to VCM, especially in VanA type, wheras the D-Ala-D-Ser variation shows low levels of resistance. The modified pepidoglycan can interact with cross-linking enzymes (PBPs), thus cell wall is successfully formed.

[Genes]
* mraY (ABWK72_11950): phospho-N-acetylmuramoyl-pentapeptide-transferase [K01000; EC 2.7.8.13]
* alr (ABWK72_15815): alanine racemase [K01775; EC 5.1.1.1]
* murF (ABWK72_11955): UDP-N-acetylmuramoyl-tripeptide--D-alanyl-D-alanine ligase [K01929; EC 6.3.2.10]
* murG (ABWK72_11905): UDP-N-acetylglucosamine--N-acetylmuramyl-(pentapeptide) pyrophosphoryl-undecaprenol N-acetylglucosamine transferase [K02563; EC 2.4.1.227]
